Amino Acid Metabolism in an organism or community that the file does not name
Subsystem of SRR9275330.asm1 (Gibbons-Lab/2021_microbiome_course_data), a genome-scale metabolic model of an organism or community that the file does not name. It holds 40 reactions and 24 genes.
The model file names no subsystems; reactions are grouped by the subsystem or pathway that their identifiers have in BiGG, VMH, KEGG or MetaCyc, so a group may be only a fragment of its pathway.

reaction | equation | compartment | EC | gene rule | PMID
2ACLMM: 2-Acetolactate methylmutase | (S)-2-Acetolactate => 2-Oxo-3-hydroxyisovalerate | cytosol | - | k141_24_22 | -
KARA4: (R)-2,3-Dihydroxy-3-methylbutanoate:NADP+ oxidoreductase | (R)-2,3-Dihydroxy-3-methylbutanoate + Nicotinamide adenine dinucleotide phosphate <=> 2-Oxo-3-hydroxyisovalerate + H+ + Nicotinamide adenine dinucleotide phosphate - reduced | cytosol | - | k141_24_22 | -
2MBALDH: 2 methylbutanal dehydrogenase acid forming | 2 methylbutyraldehyde + H2O + Nicotinamide adenine dinucleotide <=> 2 methyl butanoic acid + 2 H+ + Nicotinamide adenine dinucleotide - reduced | cytosol | - | - | -
ACLS_b: Acetolactate synthase | (S)-2-Acetolactate + Thiamine diphosphate <=> Hydroxy ethyl Thiamin diphosphate + Pyruvate | cytosol | 2.2.1.6 | k141_30_39 | -
ACSERHS: O3-Acetyl-L-serine acetate-lyase (adding hydrogen sulfide) | O-Acetyl-L-serine + Reduced thioredoxin + Thiosulfate => Acetate + L-Cysteine + Sulfite + Oxidized thioredoxin + H+ | cytosol | - | k141_53_15 | -
ASPTA4: Aspartate transaminase | 2-Oxoglutarate + L-Cysteine => L-Glutamate + Mercaptopyruvate | cytosol | - | k141_62_5 | -
AMPEP5: Aminopeptidase | Ala L glu L + H2O <=> L-Alanine + L-Glutamate | cytosol | - | k141_6_152 | -
ALAD_L: L-alanine dehydrogenase | L-Alanine + H2O + Nicotinamide adenine dinucleotide => H+ + Nicotinamide adenine dinucleotide - reduced + Ammonium + Pyruvate | cytosol | 1.4.1.1 | k141_58_118 | -
AMPEP13: Aminopeptidase | Ala L asp L + H2O <=> L-Alanine + L-Aspartate | cytosol | - | k141_6_152 | -
AMPEP14: Aminopeptidase | H2O + H+ + Met L ala L C8H16N2O3S <=> L-Alanine + L-Methionine | cytosol | - | k141_6_152 | -
AMPEP10: Aminopeptidase | Gly asp L + H2O <=> L-Aspartate + Glycine | cytosol | - | k141_6_152 | -
ARGSS2: Argininosuccinate synthase, reversible | L-Aspartate + ATP + L-Citrulline => AMP + N(omega)-(L-Arginino)succinate + Diphosphate + H+ | cytosol | - | k141_62_88 | -
AMPEP1: Aminopeptidase | Gly asn L + H2O <=> L-Asparagine + Glycine | cytosol | - | k141_6_152 | -
AMPEP8: Aminopeptidase | Gly glu L + H2O <=> L-Glutamate + Glycine | cytosol | - | k141_6_152 | -
ORNTAC: Ornithine transacetylase | N2-Acetyl-L-ornithine + L-Glutamate <=> N-Acetyl-L-glutamate + Ornithine | cytosol | 2.3.1.35 | k141_62_83 | -
OCBT_2: Ornithine carbamoyltransferase | Carbamoyl phosphate + Ornithine <=> L-Citrulline + H+ + Phosphate | cytosol | - | k141_62_86 | -
AMPEP11: Aminopeptidase | Gly pro L C7H12N2O3 + H2O => Glycine + H+ + L-Proline | cytosol | - | k141_6_152 | -
AMPEP15: Aminopeptidase | H2O + Proline-histidine-glutamine tripeptide => L-Glutamate + L-Histidine + L-Proline | cytosol | - | k141_6_152 | -
AMPEP18: Aminopeptidase | H2O + Serine-glutamine-glycine tripeptide => L-Glutamate + Glycine + L-Serine | cytosol | - | k141_6_152 | -
CBPS_1: Carbamoyl-phosphate synthase (glutamine-hydrolysing) | 2 ATP + L-Glutamine + H2O + Bicarbonate => 2 ADP + Carbamoyl phosphate + L-Glutamate + 2 H+ + Phosphate | cytosol | - | k141_25_62 and k141_25_63 | -
CHORS_1: Chorismate synthase | 5-O-(1-Carboxyvinyl)-3-phosphoshikimate => Chorismate + Phosphate | cytosol | - | k141_58_97 | -
CYSGL: Cystathionine gamma-lyase | O-Acetyl-L-serine + L-Homocysteine => Acetate + L-Cystathionine + H+ | cytosol | - | k141_53_16 | -
DHQS_2: 3-dehydroquinate synthase | 2-Dehydro-3-deoxy-D-arabino-heptonate 7-phosphate => 3-Dehydroquinate + Phosphate | cytosol | - | k141_58_98 | -
HSK_2: Homoserine kinase | ATP + L-Homoserine => ADP + O-Phospho-L-homoserine + H+ | cytosol | - | k141_49_9 | -
IPMD_1: 3-isopropylmalate dehydrogenase | 3-Carboxy-2-hydroxy-4-methylpentanoate + Nicotinamide adenine dinucleotide => (2S)-2-isopropyl-3-oxosuccinate + H+ + Nicotinamide adenine dinucleotide - reduced | cytosol | - | k141_17_21 | -
IPMD2: (2S)-2-isopropyl-3-oxosuccinate decarboxylation (spontaneous) | (2S)-2-isopropyl-3-oxosuccinate + H+ => 4-Methyl-2-oxopentanoate + CO2 | cytosol | - | - | -
LHISO: L-Histidinol NAD oxidoreductase | L-Histidinol + Nicotinamide adenine dinucleotide => H+ + L-Histidinal + Nicotinamide adenine dinucleotide - reduced | cytosol | - | k141_6_210 | -
LHIST: L-Histidinal NAD oxidoreductase | H2O + L-Histidinal + Nicotinamide adenine dinucleotide => 2 H+ + L-Histidine + Nicotinamide adenine dinucleotide - reduced | cytosol | - | k141_6_210 | -
MHPGLUT2: 5-methyltetrahydropteroyltriglutamate methyltransferase | S-Adenosyl-L-homocysteine + H+ + 5 Methyltetrahydropteroyltri L glutamate C25H36N8O12 <=> S-Adenosyl-L-methionine + Tetrahydropteroyltri L glutamate C24H34N8O12 | cytosol | - | k141_58_172 | -
PLPS: Pyridoxal-5-phosphate synthase | Glyceraldehyde 3-phosphate + L-Glutamine + Alpha-D-Ribose 5-phosphate => L-Glutamate + 3 H2O + H+ + Phosphate + Pyridoxal 5'-phosphate | cytosol | - | k141_53_27 and k141_53_28 | -
PLPS_1: Pyridoxal-5-phosphate synthase | Glyceraldehyde 3-phosphate + L-Glutamine + D-Ribulose 5-phosphate => L-Glutamate + 3 H2O + H+ + Phosphate + Pyridoxal 5'-phosphate | cytosol | - | k141_53_27 | -
PRATPP_1: Phosphoribosyl-ATP pyrophosphatase | H2O + 1-(5-Phosphoribosyl)-ATP => Diphosphate + 1-(5-Phosphoribosyl)-AMP + H+ | cytosol | - | k141_60_35 | -
PTAILE: 2 oxobutanoyl coa phosphotransacetylation | 2-Methylbutanoyl-CoA + Phosphate => 2 methylbutanoyl p + Coenzyme A | cytosol | - | k141_23_30 | -
ACKILE: 2 methylbutanoyl p acyl kinase | 2 methylbutanoyl p + ADP => 2 methyl butanoic acid + ATP | cytosol | - | k141_23_29 | -
PTALEU: Isovaleryl coa phosphotransacetylation | Isovaleryl-CoA + Phosphate => Coenzyme A + Isovaleryl phosphate | cytosol | - | k141_23_30 | -
ACKLEU: Isovaleryl p acyl kinase | ADP + Isovaleryl phosphate => 3 methylbutanoic acid + ATP | cytosol | - | k141_23_29 | -
PTAVAL: Isobutyryl phosphotransacetylase | Isobutyryl-CoA + Phosphate => Coenzyme A + Isobutyryl phosphate | cytosol | - | k141_23_30 | -
ACKVAL: Isobutyryl p acyl kinase | ADP + Isobutyryl phosphate => 2 methylpropanoic acid + ATP | cytosol | - | k141_23_29 | -
2MPAt6: 2 methylpropanoic acid transport H symport | 2 methylpropanoic acid [cytosol] + H+ [cytosol] <=> 2 methylpropanoic acid [extracellular space] + H+ [extracellular space] | several | - | - | -
PTHRP: Phospho-threonine phosphatase | H2O + L-Threonine O-3-phosphate <=> Phosphate + L-Threonine | cytosol | - | k141_12_20 | -

Genes: k141_24_22, k141_23_29, k141_30_39, k141_53_15, k141_58_118, k141_6_152, k141_62_88, k141_62_5, k141_25_62, k141_25_63, k141_58_97, k141_53_16, k141_58_98, k141_49_9, k141_17_21, k141_6_210, k141_58_172, k141_62_86, k141_62_83, k141_53_27, k141_53_28, k141_60_35, k141_23_30, k141_12_20